Histidine metabolism - Sphingobacterium sp. CZ-2
KEGG pathway sphz00340
Organism: Sphingobacterium sp. CZ-2 (Prokaryotes > Bacteria > Bacteroidota > Sphingobacterium)
Derived from the reference map by orthology, which does not show that the pathway is active here.
Class: Metabolism > Amino acid metabolism

Histidine biosynthesis, PRPP => histidine (module M00026, complete in this genome)
Step 1: 5-Phospho-alpha-D-ribose 1-diphosphate <=> 1-(5-Phospho-D-ribosyl)-ATP. 1-(5-Phospho-D-ribosyl)-ATP + Diphosphate <=> ATP + 5-Phospho-alpha-D-ribose 1-diphosphate (R01071, EC 2.4.2.17). Catalysed by ATP phosphoribosyltransferase: E3D81_12175.
Step 2: 1-(5-Phospho-D-ribosyl)-ATP => Phosphoribosyl-AMP. 1-(5-Phospho-D-ribosyl)-ATP + H2O <=> Phosphoribosyl-AMP + Diphosphate (R04035, EC 3.6.1.31). Catalysed by phosphoribosyl-AMP cyclohydrolase / phosphoribosyl-ATP pyrophosphohydrolase: E3D81_01765.
Step 3: Phosphoribosyl-AMP => 5-(5-Phospho-D-ribosylaminoformimino)-1-(5-phosphoribosyl)-imidazole-4-carboxamide. Phosphoribosyl-AMP + H2O <=> 5-(5-Phospho-D-ribosylaminoformimino)-1-(5-phosphoribosyl)-imidazole-4-carboxamide (R04037, EC 3.5.4.19). Catalysed by phosphoribosyl-AMP cyclohydrolase / phosphoribosyl-ATP pyrophosphohydrolase: E3D81_01765.
Step 4: 5-(5-Phospho-D-ribosylaminoformimino)-1-(5-phosphoribosyl)-imidazole-4-carboxamide <=> N-(5'-Phospho-D-1'-ribulosylformimino)-5-amino-1-(5''-phospho-D-ribosyl)-4-imidazolecarboxamide (R04640, EC 5.3.1.16). Catalysed by phosphoribosylformimino-5-aminoimidazole carboxamide ribotide isomerase: E3D81_01755.
Step 5: N-(5'-Phospho-D-1'-ribulosylformimino)-5-amino-1-(5''-phospho-D-ribosyl)-4-imidazolecarboxamide => D-erythro-1-(Imidazol-4-yl)glycerol 3-phosphate. N-(5'-Phospho-D-1'-ribulosylformimino)-5-amino-1-(5''-phospho-D-ribosyl)-4-imidazolecarboxamide + L-Glutamine <=> D-erythro-1-(Imidazol-4-yl)glycerol 3-phosphate + 1-(5'-Phosphoribosyl)-5-amino-4-imidazolecarboxamide + L-Glutamate (R04558, EC 4.3.2.10). Catalysed by imidazole glycerol-phosphate synthase subunit HisF: hisF (E3D81_01760), hisF (E3D81_16000); imidazole glycerol-phosphate synthase subunit HisH: hisH (E3D81_01750), hisH (E3D81_16005).
Step 6: D-erythro-1-(Imidazol-4-yl)glycerol 3-phosphate => 3-(Imidazol-4-yl)-2-oxopropyl phosphate. D-erythro-1-(Imidazol-4-yl)glycerol 3-phosphate <=> 3-(Imidazol-4-yl)-2-oxopropyl phosphate + H2O (R03457, EC 4.2.1.19). Catalysed by imidazoleglycerol-phosphate dehydratase / histidinol-phosphatase: hisB (E3D81_01745).
Step 7: 3-(Imidazol-4-yl)-2-oxopropyl phosphate <=> L-Histidinol phosphate. L-Histidinol phosphate + 2-Oxoglutarate <=> 3-(Imidazol-4-yl)-2-oxopropyl phosphate + L-Glutamate (R03243, EC 2.6.1.9). Catalysed by histidinol-phosphate aminotransferase: hisC (E3D81_01740).
Step 8: L-Histidinol phosphate => L-Histidinol. L-Histidinol phosphate + H2O <=> L-Histidinol + Orthophosphate (R03013, EC 3.1.3.15). Catalysed by imidazoleglycerol-phosphate dehydratase / histidinol-phosphatase: hisB.
Step 9: L-Histidinol => L-Histidinal. L-Histidinol + NAD+ <=> L-Histidinal + NADH + H+ (R03012, EC 1.1.1.23). Catalysed by histidinol dehydrogenase: hisD (E3D81_12170).
Step 10: L-Histidinal => L-Histidine. L-Histidinal + H2O + NAD+ <=> L-Histidine + NADH + H+ (R01163, EC 1.1.1.23). Catalysed by histidinol dehydrogenase: hisD.

Histidine degradation, histidine => N-formiminoglutamate => glutamate (module M00045, complete in this genome)
Step 1: L-Histidine => Urocanate. L-Histidine <=> Urocanate + Ammonia (R01168, EC 4.3.1.3). Catalysed by histidine ammonia-lyase: hutH (E3D81_07635).
Step 2: Urocanate => 4-Imidazolone-5-propanoate. 4-Imidazolone-5-propanoate <=> Urocanate + H2O (R02914, EC 4.2.1.49). Catalysed by urocanate hydratase: E3D81_07625.
Step 3: 4-Imidazolone-5-propanoate => N-Formimino-L-glutamate. 4-Imidazolone-5-propanoate + H2O <=> N-Formimino-L-glutamate (R02288, EC 3.5.2.7). Catalysed by imidazolonepropionase: E3D81_07630.
Step 4: N-Formimino-L-glutamate => N-Formyl-L-glutamate. Reaction R02286. No gene is listed for this step.
Step 5: N-Formyl-L-glutamate => L-Glutamate. Reaction R00525. No gene is listed for this step.
  Alternative to steps 4-5: N-Formimino-L-glutamate => L-Glutamate. N-Formimino-L-glutamate + H2O <=> L-Glutamate + Formamide (R02285, EC 3.5.3.8). Catalysed by formiminoglutamase: hutG (E3D81_07620), E3D81_14980.

Further reactions
  Imidazole-4-acetaldehyde => Imidazole-4-acetate. Imidazole-4-acetaldehyde + NAD+ + H2O <=> Imidazole-4-acetate + NADH + H+ (R04065, EC 1.2.1.3). Catalysed by aldehyde dehydrogenase (NAD+): E3D81_00835.

Modules complete in this genome
  Histidine biosynthesis, PRPP => histidine (M00026)
  Histidine degradation, histidine => N-formiminoglutamate => glutamate (M00045)
